One subsystem of Streptococcus gordonii str. Challis substr. CH1 (cgj-tang/MAMBO_MCMC_run), a genome-scale metabolic model of Streptococcus gordonii str. Challis substr. CH1: 44 reactions and 51 genes.
The model file names no subsystems; reactions are grouped by the subsystem or pathway that their identifiers have in BiGG, VMH, KEGG or MetaCyc, so a group may be only a fragment of its pathway.

1. Arbutin 6-phosphate glucohydrolase, EC 3.2.1.86
   Arbutin 6-phosphate + Water -> D-Glucose 6-phosphate + Hydroquinone  (cytosol)
   Genes: g.1638.peg.1356 or g.1638.peg.494 or g.1638.peg.1569 or g.1638.peg.370

2. phosphoglucomutase, EC 5.4.2.2
   D-Glucose 1-phosphate <-> D-Glucose 6-phosphate  (cytosol)
   Genes: g.1638.peg.725

3. N-Acetylneuraminate lyase, EC 4.1.3.3
   N-acetylneuraminate -> N-acetyl-D-mannosamine + pyruvate  (cytosol)
   Genes: g.1638.peg.155 or g.1638.peg.155

4. N-acetyl-D-mannosamine kinase, EC 2.7.1.60
   N-acetyl-D-mannosamine + ATP -> N-acetyl-D-mannosamine 6-phosphate(2-) + ADP + proton  (cytosol)
   Genes: g.1638.peg.701 or g.1638.peg.606

5. N-acetylmannosamine 6-phosphate epimerase, EC 5.1.3.9
   N-acetyl-D-mannosamine 6-phosphate(2-) <-> N-acetyl-D-glucosamine 6-phosphate(2-)  (cytosol)
   Genes: g.1638.peg.815

6. N-acetylglucosamine-6-phosphate deacetylase, EC 3.5.1.25
   N-acetyl-D-glucosamine 6-phosphate(2-) + Water -> acetate + D-Glucosamine 6-phosphate  (cytosol)

7. glucosamine-6-phosphate deaminase, EC 3.5.99.6
   D-Glucosamine 6-phosphate + Water -> D-Fructose 6-phosphate + Ammonium  (cytosol)
   Genes: g.1638.peg.349

8. mannose-6-phosphate isomerase, EC 5.3.1.8
   D-Mannose 6-phosphate <-> D-Fructose 6-phosphate  (cytosol)
   Genes: g.1638.peg.412

9. 2-dehydro-3-deoxy-6-phosphogalactonate aldolase, EC 4.1.2.21
   2-Dehydro-3-deoxy-D-galactonate 6-phosphate <-> Glyceraldehyde 3-phosphate + pyruvate  (cytosol)
   Genes: g.1638.peg.177

10. Tagatose-bisphosphate aldolase, EC 4.1.2.40
   D-Tagatose 1,6-biphosphate <-> Dihydroxyacetone phosphate + Glyceraldehyde 3-phosphate  (cytosol)
   Genes: g.1638.peg.757 or g.1638.peg.371

11. glycerol-3-phosphate dehydrogenase (NADP), EC 1.1.1.94
   Glycerol 3-phosphate + Nicotinamide adenine dinucleotide phosphate <-> Dihydroxyacetone phosphate + proton + Nicotinamide adenine dinucleotide phosphate - reduced  (cytosol)
   Genes: g.1638.peg.532 or g.1638.peg.532

12. Rhamnulose-1-phosphate aldolase, EC 4.1.2.19
   L-Rhamnulose 1-phosphate <-> Dihydroxyacetone phosphate + (S)-lactaldehyde  (cytosol)
   Genes: g.1638.peg.1962

13. alcohol dehydrogenase (glycerol), EC 1.1.1.1
   D-Glyceraldehyde + proton + Nicotinamide adenine dinucleotide - reduced <-> Glycerol + Nicotinamide adenine dinucleotide  (cytosol)
   Genes: g.1638.peg.644 or g.1638.peg.911 or g.1638.peg.1865

14. Glycerol dehydrogenase, EC 1.1.1.6
   Glycerol + Nicotinamide adenine dinucleotide -> glycerone + proton + Nicotinamide adenine dinucleotide - reduced  (cytosol)
   Genes: g.1638.peg.351 or g.1638.peg.351

15. glycerol kinase, EC 2.1.4.1
   ATP + Glycerol -> ADP + Glycerol 3-phosphate + proton  (cytosol)
   Genes: g.1638.peg.1601

16. Amylomaltase (maltotriose), EC 2.4.1.25
   Maltose + maltotriose -> D-glucose + Maltotetraose  (cytosol)
   Genes: g.1638.peg.385

17. xylose isomerase, EC 5.3.1.5
   D-glucose <-> D-Fructose  (cytosol)
   Genes: g.1638.peg.936

18. hexokinase (D-fructose:ATP), EC 2.7.1.1
   ATP + D-Fructose -> ADP + D-Fructose 6-phosphate + proton  (cytosol)
   Genes: g.1638.peg.585

19. Amylomaltase (maltotetraose), EC 2.4.1.25
   Maltose + Maltotetraose -> D-glucose + maltopentaose  (cytosol)
   Genes: g.1638.peg.385

20. Amylomaltase (maltopentaose), EC 2.4.1.25
   Maltose + maltopentaose -> D-glucose + Maltohexaose  (cytosol)
   Genes: g.1638.peg.385

21. Amylomaltase (maltohexaose), EC 2.4.1.25
   Maltose + Maltohexaose -> D-glucose + maltoheptaose  (cytosol)
   Genes: g.1638.peg.385

22. Maltodextrin phosphorylase (maltoheptaose), EC 2.4.1.1
   maltoheptaose + hydrogenphosphate <-> D-Glucose 1-phosphate + Maltohexaose  (cytosol)
   Genes: g.1638.peg.220

23. Maltodextrin phosphorylase (maltopentaose), EC 2.4.1.1
   maltopentaose + hydrogenphosphate <-> D-Glucose 1-phosphate + Maltotetraose  (cytosol)
   Genes: g.1638.peg.220

24. Maltodextrin phosphorylase (maltohexaose), EC 2.4.1.1
   Maltohexaose + hydrogenphosphate <-> D-Glucose 1-phosphate + maltopentaose  (cytosol)
   Genes: g.1638.peg.220

25. UDPglucose--hexose-1-phosphate uridylyltransferase, EC 2.7.7.12
   (2R,3R,4S,5R,6R)-3,4,5-trihydroxy-6-(hydroxymethyl)oxan-2-yl phosphate + UDPglucose <-> D-Glucose 1-phosphate + UDP-D-galactose(2-)  (cytosol)

26. UDPglucose 4-epimerase, EC 5.1.3.2
   UDPglucose <-> UDP-D-galactose(2-)  (cytosol)
   Genes: g.1638.peg.2040 or g.1638.peg.1428 or g.1638.peg.2031 or g.1638.peg.1164

27. L-arabinose isomerase, EC 5.3.1.4
   L-arabinose <-> L-Ribulose  (cytosol)
   Genes: g.1638.peg.412

28. 6-phospho-beta-glucosidase, EC 3.2.1.86
   6-Phospho-beta-D-glucosyl-(1,4)-D-glucose + Water -> D-Glucose 6-phosphate + D-glucose  (cytosol)
   Genes: g.1638.peg.1569 or g.1638.peg.370 or g.1638.peg.494 or g.1638.peg.1356 or g.1638.peg.494 or g.1638.peg.1356 or g.1638.peg.1569 or g.1638.peg.370

29. beta-fructofuranosidase, EC 3.2.1.26
   Water + Sucrose 6-phosphate -> D-Fructose + D-Glucose 6-phosphate  (cytosol)
   Genes: g.1638.peg.1799 or g.1638.peg.489 or g.1638.peg.951

30. fructose-1-phosphate kinase, EC 2.7.1.56
   ATP + D-Fructose 1-phosphate -> ADP + D-Fructose 1,6-bisphosphate + proton  (cytosol)
   Genes: 467705.8.peg.1074

31. galactarate dehydratase, EC 4.2.1.42
   D-Galactarate -> 5-Dehydro-4-deoxy-D-glucarate + Water  (cytosol)
   Genes: g.1638.peg.2031 or g.1638.peg.1970

32. gamma-glutamyl-gamma aminobutyric acid dehydrogenase, EC 1.2.1.-
   gamma-glutamyl-gamma-butyraldehyde + Water + Nicotinamide adenine dinucleotide phosphate <-> gamma-glutamyl-gamma aminobutyric acid + 2 proton + Nicotinamide adenine dinucleotide phosphate - reduced  (cytosol)
   Genes: g.1638.peg.316

33. hexokinase (D-mannose:ATP), EC 2.7.1.7
   ATP + D-Mannose -> ADP + proton + D-Mannose 6-phosphate  (cytosol)

34. b-galactosidase, EC 3.2.1.23
   Water + Lactose -> D-Galactose + D-glucose  (cytosol)
   Genes: g.1638.peg.271 or g.1638.peg.271

35. maltose O-acetyltransferase, EC 2.3.1.79
   Acetyl-CoA + Maltose <-> Acetyl-maltose + Coenzyme A  (cytosol)
   Genes: g.1638.peg.26

36. 2-Oxobutanoate formate lyase, EC 2.3.1.54
   2-Oxobutanoate + Coenzyme A -> Formate + Propanoyl-CoA  (cytosol)
   Genes: g.1638.peg.759 or g.1638.peg.1448

37. Phosphate acetyltransferase, EC 2.3.1.8
   hydrogenphosphate + Propanoyl-CoA -> Coenzyme A + Propanoyl phosphate  (cytosol)
   Genes: g.1638.peg.679

38. Propionate kinase, EC 2.7.2.1
   ADP + Propanoyl phosphate <-> ATP + propionate  (cytosol)
   Genes: g.1638.peg.825

39. Phosphofructokinase, EC 2.7.1.11
   ATP + D-Tagatose 6-phosphate -> ADP + proton + D-Tagatose 1,6-biphosphate  (cytosol)
   Genes: (g.1638.peg.799 and (g.1638.peg.474 or g.1638.peg.799 or g.1638.peg.901)) or g.1638.peg.985 or g.1638.peg.1638

40. Phosphoglycolate phosphatase, EC 3.1.3.18
   2-phosphonatoglycolate(3-) + Water -> glycolate + hydrogenphosphate  (cytosol)
   Genes: g.1638.peg.1462

41. phosphopentomutase, EC 5.4.2.7
   alpha-D-Ribose 1-phosphate <-> alpha-D-Ribose 5-phosphate  (cytosol)
   Genes: g.1638.peg.151

42. sucrose hydrolyzing enzyme, EC 3.2.1.26
   Water + Sucrose -> D-Fructose + D-glucose  (cytosol)
   Genes: g.1638.peg.715 or g.1638.peg.857

43. trehalose-6-phosphate hydrolase, EC 3.2.1.93
   Water + alpha,alpha-Trehalose 6-phosphate -> D-Glucose 6-phosphate + D-glucose  (cytosol)
   Genes: g.1638.peg.794

44. xylose isomerase, EC 5.3.1.5
   aldehydo-D-xylose <-> D-xylulose  (cytosol)
   Genes: g.1638.peg.936

Genes: g.1638.peg.1356, g.1638.peg.494, g.1638.peg.1569, g.1638.peg.370, g.1638.peg.155, g.1638.peg.644, g.1638.peg.911, g.1638.peg.1865, g.1638.peg.385, g.1638.peg.815, g.1638.peg.701, g.1638.peg.606, g.1638.peg.412, g.1638.peg.177, g.1638.peg.1799, g.1638.peg.489, g.1638.peg.951, 467705.8.peg.1074, g.1638.peg.532, g.1638.peg.349, g.1638.peg.2031, g.1638.peg.1970, g.1638.peg.316, g.1638.peg.351, g.1638.peg.1601, g.1638.peg.585, g.1638.peg.271, g.1638.peg.26, g.1638.peg.220, g.1638.peg.759, g.1638.peg.1448, g.1638.peg.799, g.1638.peg.474, g.1638.peg.901, g.1638.peg.985, g.1638.peg.1638, g.1638.peg.1462, g.1638.peg.725, g.1638.peg.825, g.1638.peg.151, g.1638.peg.679, g.1638.peg.1962, g.1638.peg.715, g.1638.peg.857, g.1638.peg.757, g.1638.peg.371, g.1638.peg.794, g.1638.peg.2040, g.1638.peg.1428, g.1638.peg.1164, g.1638.peg.936

Subsystem: Alternate Carbon Metabolism